# Cardiolipin Biosynthesis CL(22:6(4Z,7Z,10Z,13Z,16Z,19Z)/22:6(4Z,7Z,10Z,13Z,16Z,19Z)/20:4(5Z,8Z,11Z,14Z)/22:5(7Z,10Z,13Z,16Z,19Z)) (SMP0288026)

Organism: Homo sapiens
Category: Metabolite Pathway / Metabolic

## Reactions among these elements
1. Dihydroxyacetone phosphate + NADH => Glycerol 3-phosphate + NAD; enzyme: Glycerol-3-phosphate dehydrogenase [NAD(+)], cytoplasmic (GPD1)
2. Docosahexaenoyl-CoA + Glycerol 3-phosphate => Coenzyme A + LysoPA(22:6(4Z,7Z,10Z,13Z,16Z,19Z)/0:0); enzyme: Glycerol-3-phosphate acyltransferase (GPAM)
3. LysoPA(22:6(4Z,7Z,10Z,13Z,16Z,19Z)/0:0) + Docosahexaenoyl-CoA => PA(22:6(4Z,7Z,10Z,13Z,16Z,19Z)/22:6(4Z,7Z,10Z,13Z,16Z,19Z)) + Coenzyme A; enzyme: 1-Acyl-sn-glycerol-3-phosphate acyltransferase epsilon (AGPAT5)
4. Cytidine triphosphate + PA(22:6(4Z,7Z,10Z,13Z,16Z,19Z)/22:6(4Z,7Z,10Z,13Z,16Z,19Z)) => Pyrophosphate + CDP-DG(22:6(4Z,7Z,10Z,13Z,16Z,19Z)/22:6(4Z,7Z,10Z,13Z,16Z,19Z)); enzyme: Phosphatidate cytidylyltransferase 2 (CDS2)
5. CDP-DG(22:6(4Z,7Z,10Z,13Z,16Z,19Z)/22:6(4Z,7Z,10Z,13Z,16Z,19Z)) + Glycerol 3-phosphate => PGP(22:6(4Z,7Z,10Z,13Z,16Z,19Z)/22:6(4Z,7Z,10Z,13Z,16Z,19Z)) + Cytidine monophosphate; enzyme: CDP-diacylglycerol--glycerol-3-phosphate 3-phosphatidyltransferase, mitochondrial (PGS1)

## Proteins
Glycerol-3-phosphate dehydrogenase [NAD(+)], cytoplasmic (GPD1, P21695); 1-Acyl-sn-glycerol-3-phosphate acyltransferase epsilon (AGPAT5, Q9NUQ2); Phosphatidate cytidylyltransferase 2 (CDS2, O95674); CDP-diacylglycerol--glycerol-3-phosphate 3-phosphatidyltransferase, mitochondrial (PGS1, Q32NB8); Phosphatidylglycerophosphatase and protein-tyrosine phosphatase 1 (PTPMT1, Q8WUK0); Cardiolipin synthase (CRLS1, Q9UJA2); Glycerol-3-phosphate acyltransferase

## Genes in the diagram
GPAM

## Metabolites
CDP-DG(20:4(5Z,8Z,11Z,14Z)/22:5(7Z,10Z,13Z,16Z,19Z)); CDP-DG(22:6(4Z,7Z,10Z,13Z,16Z,19Z)/22:6(4Z,7Z,10Z,13Z,16Z,19Z)); Coenzyme A; Cytidine monophosphate; Cytidine triphosphate; Dihydroxyacetone phosphate; Docosahexaenoyl-CoA; Glycerol 3-phosphate; Hydrogen Ion; LysoPA(22:6(4Z,7Z,10Z,13Z,16Z,19Z)/0:0); NAD; NADH; PA(22:6(4Z,7Z,10Z,13Z,16Z,19Z)/22:6(4Z,7Z,10Z,13Z,16Z,19Z)); PG(16:0/16:0); PGP(22:6(4Z,7Z,10Z,13Z,16Z,19Z)/22:6(4Z,7Z,10Z,13Z,16Z,19Z)); Phosphate; Pyrophosphate; Water

## Description
Cardiolipin (CL) is an important component of the inner mitochondrial membrane where it constitutes about 20% of the total lipid composition. It is essential for the optimal function of numerous enzymes that are involved in mitochondrial energy metabolism (Wikipedia). Cardiolipin biosynthesis occurs mainly in the mitochondria, but there also exists an alternative synthesis route for CDP-diacylglycerol that takes place in the endoplasmic reticulum. This second route may supplement this pathway. All membrane-localized enzymes are coloured dark green in the image. First, dihydroxyacetone phosphate (or glycerone phosphate) from glycolysis is used by the cytosolic enzyme glycerol-3-phosphate dehydrogenase [NAD(+)] to synthesize sn-glycerol 3-phosphate. Second, the mitochondrial outer membrane enzyme glycerol-3-phosphate acyltransferase esterifies an acyl-group to the sn-1 position of sn-glycerol 3-phosphate to form 1-acyl-sn-glycerol 3-phosphate (lysophosphatidic acid or LPA). Third, the enzyme 1-acyl-sn-glycerol-3-phosphate acyltransferase converts LPA into phosphatidic acid (PA or 1,2-diacyl-sn-glycerol 3-phosphate) by esterifying an acyl-group to the sn-2 position of the glycerol backbone. PA is then transferred to the inner mitochondrial membrane to continue cardiolipin synthesis. Fourth, magnesium-dependent phosphatidate cytidylyltransferase catalyzes the conversion of PA into CDP-diacylglycerol. Fifth, CDP-diacylglycerol--glycerol-3-phosphate 3-phosphatidyltransferase synthesizes phosphatidylglycerophosphate (PGP). Sixth, phosphatidylglycerophosphatase and protein-tyrosine phosphatase dephosphorylates PGP to form phosphatidylglycerol (PG). Last, cardiolipin synthase catalyzes the synthesis of cardiolipin by transferring a phosphatidyl group from a second CDP-diacylglycerol to PG. It requires a divalent metal cation cofactor.

## References
PMID 16678169, PMID 21173190, PMID 22409430, PMID 16460752, PMID 24549054, PMID 7772607, PMID 14702039, PMID 17974005